Pathway: Metabolic pathways - Subtercola endophyticus (part 3 of 7)
KEGG pathway suba01100
Organism: Subtercola endophyticus (Prokaryotes > Bacteria > Actinomycetota > Subtercola)
Derived from the reference map by orthology, which does not show that the pathway is active here.

Heme biosynthesis, plants and bacteria, glutamate => heme (module M00121, partly present)
3) (S)-4-Amino-5-oxopentanoate <=> 5-Aminolevulinate. 5-Aminolevulinate <=> (S)-4-Amino-5-oxopentanoate (R02272, EC 5.4.3.8). Catalysed by glutamate-1-semialdehyde 2,1-aminomutase: LQ955_15630.
4) 5-Aminolevulinate <=> Porphobilinogen. 2 5-Aminolevulinate <=> Porphobilinogen + 2 H2O (R00036, EC 4.2.1.24). Catalysed by porphobilinogen synthase: hemB (LQ955_15625).
5) Porphobilinogen <=> Hydroxymethylbilane. 4 Porphobilinogen + H2O <=> Hydroxymethylbilane + 4 Ammonia (R00084, EC 2.5.1.61). Catalysed by hydroxymethylbilane synthase: hemC (LQ955_15615).
6) Hydroxymethylbilane <=> Uroporphyrinogen III. Hydroxymethylbilane <=> Uroporphyrinogen III + H2O (R03165, EC 4.2.1.75). Catalysed by uroporphyrinogen-III synthase: LQ955_15620.
7) Uroporphyrinogen III <=> Coproporphyrinogen III. Uroporphyrinogen III <=> Coproporphyrinogen III + 4 CO2 (R03197, EC 4.1.1.37). Catalysed by uroporphyrinogen decarboxylase: LQ955_15580.
8) Coproporphyrinogen III <=> Protoporphyrinogen IX. Reaction R03220 or R06895. No gene is listed for this step.
9) Protoporphyrinogen IX <=> Protoporphyrin. Reaction R03222 or R09489 or R12605. No gene is listed for this step.
10) Protoporphyrin <=> Heme. Protoporphyrin + Fe2+ <=> Heme + 2 H+ (R00310, EC 4.98.1.1). Catalysed by protoporphyrin/coproporphyrin ferrochelatase: LQ955_15610.

Shikimate pathway, phosphoenolpyruvate + erythrose-4P => chorismate (module M00022, partly present)
1) Phosphoenolpyruvate + D-Erythrose 4-phosphate <=> 2-Dehydro-3-deoxy-D-arabino-heptonate 7-phosphate. Phosphoenolpyruvate + D-Erythrose 4-phosphate + H2O <=> 2-Dehydro-3-deoxy-D-arabino-heptonate 7-phosphate + Orthophosphate (R01826, EC 2.5.1.54). Catalysed by 3-deoxy-7-phosphoheptulonate synthase: LQ955_07025.
2) 2-Dehydro-3-deoxy-D-arabino-heptonate 7-phosphate <=> 3-Dehydroquinate. 2-Dehydro-3-deoxy-D-arabino-heptonate 7-phosphate <=> 3-Dehydroquinate + Orthophosphate (R03083, EC 4.2.3.4). Catalysed by 3-dehydroquinate synthase: aroB (LQ955_05920).
3) 3-Dehydroquinate <=> 3-Dehydroshikimate. 3-Dehydroquinate <=> 3-Dehydroshikimate + H2O (R03084, EC 4.2.1.10). Catalysed by 3-dehydroquinate dehydratase II: LQ955_05925.
4) 3-Dehydroshikimate <=> Shikimate. Reaction R02413. No gene is listed for this step.
5) Shikimate <=> Shikimate 3-phosphate. ATP + Shikimate <=> ADP + Shikimate 3-phosphate (R02412, EC 2.7.1.71). Catalysed by shikimate kinase: LQ955_05915.
6) Shikimate 3-phosphate <=> 5-O-(1-Carboxyvinyl)-3-phosphoshikimate. Phosphoenolpyruvate + Shikimate 3-phosphate <=> Orthophosphate + 5-O-(1-Carboxyvinyl)-3-phosphoshikimate (R03460, EC 2.5.1.19). Catalysed by 3-phosphoshikimate 1-carboxyvinyltransferase: aroA (LQ955_04260).
7) 5-O-(1-Carboxyvinyl)-3-phosphoshikimate <=> Chorismate. 5-O-(1-Carboxyvinyl)-3-phosphoshikimate <=> Chorismate + Orthophosphate (R01714, EC 4.2.3.5). Catalysed by chorismate synthase: aroC (LQ955_05910).

Tryptophan biosynthesis, chorismate => tryptophan (module M00023, partly present)
1) Chorismate <=> Anthranilate. Chorismate + Ammonia <=> Anthranilate + Pyruvate + H2O (R00985, EC 4.1.3.27). Catalysed by anthranilate synthase component I: LQ955_06040. Alternatively: Chorismate + L-Glutamine <=> Anthranilate + Pyruvate + L-Glutamate (R00986, EC 4.1.3.27). Catalysed by anthranilate synthase component I: LQ955_06040.
2) Anthranilate <=> N-(5-Phospho-D-ribosyl)anthranilate. N-(5-Phospho-D-ribosyl)anthranilate + Diphosphate <=> Anthranilate + 5-Phospho-alpha-D-ribose 1-diphosphate (R01073, EC 2.4.2.18). Catalysed by anthranilate phosphoribosyltransferase: trpD (LQ955_06820).
3) N-(5-Phospho-D-ribosyl)anthranilate <=> 1-(2-Carboxyphenylamino)-1-deoxy-D-ribulose 5-phosphate (R03509, EC 5.3.1.24). Catalysed by phosphoribosyl isomerase A: priA.
4) 1-(2-Carboxyphenylamino)-1-deoxy-D-ribulose 5-phosphate <=> Indoleglycerol phosphate. 1-(2-Carboxyphenylamino)-1-deoxy-D-ribulose 5-phosphate <=> Indoleglycerol phosphate + CO2 + H2O (R03508, EC 4.1.1.48). Catalysed by indole-3-glycerol phosphate synthase: trpC (LQ955_06055).
5) Indoleglycerol phosphate <=> L-Tryptophan. L-Serine + Indoleglycerol phosphate <=> L-Tryptophan + D-Glyceraldehyde 3-phosphate + H2O (R02722, EC 4.2.1.20). Catalysed by tryptophan synthase alpha chain: trpA (LQ955_06065); tryptophan synthase beta chain: trpB (LQ955_06060).

De novo pyrimidine biosynthesis, glutamine (+ PRPP) => UMP (module M00051, partly present)
1) L-Glutamine <=> Carbamoyl phosphate. Reaction R00575 (carB, carA), as in step 2 of module M00978.
2) Carbamoyl phosphate <=> N-Carbamoyl-L-aspartate. Carbamoyl phosphate + L-Aspartate <=> Orthophosphate + N-Carbamoyl-L-aspartate (R01397, EC 2.1.3.2). Catalysed by aspartate carbamoyltransferase catalytic subunit: LQ955_05945.
3) N-Carbamoyl-L-aspartate <=> (S)-Dihydroorotate. (S)-Dihydroorotate + H2O <=> N-Carbamoyl-L-aspartate (R01993, EC 3.5.2.3). Catalysed by dihydroorotase: LQ955_05950.
4) (S)-Dihydroorotate <=> Orotate. (S)-Dihydroorotate + Quinone <=> Orotate + Hydroquinone (R01868, EC 1.3.5.2). Catalysed by dihydroorotate dehydrogenase: LQ955_06890.
5) Orotate + 5-Phospho-alpha-D-ribose 1-diphosphate <=> Orotidine 5'-phosphate. Orotidine 5'-phosphate + Diphosphate <=> Orotate + 5-Phospho-alpha-D-ribose 1-diphosphate (R01870, EC 2.4.2.10). Catalysed by orotate phosphoribosyltransferase: pyrE (LQ955_18015).
6) Orotidine 5'-phosphate <=> UMP. Orotidine 5'-phosphate <=> UMP + CO2 (R00965, EC 4.1.1.23). Catalysed by orotidine-5'-phosphate decarboxylase: pyrF (LQ955_05970).

Glyoxylate cycle (module M00012, partly present)
1) Acetyl-CoA + Oxaloacetate <=> Citrate. Reaction R00351 (LQ955_03705, LQ955_04850, LQ955_19890), as in step 1 of module M00009.
2) Citrate <=> cis-Aconitate. Reaction R01325 (acnA), as in step 2 of module M00009.
3) cis-Aconitate <=> Isocitrate. Reaction R01900 (acnA), as in step 2 of module M00009.
4) Isocitrate <=> Glyoxylate. Isocitrate <=> Succinate + Glyoxylate (R00479, EC 4.1.3.1). Catalysed by isocitrate/methylisocitrate lyase: LQ955_13115.
5) Acetyl-CoA + Glyoxylate <=> (S)-Malate. (S)-Malate + CoA <=> Acetyl-CoA + H2O + Glyoxylate (R00472, EC 2.3.3.9). Catalysed by malate synthase: LQ955_13105, aceB (LQ955_13110).
6) (S)-Malate <=> Oxaloacetate. Reaction R00342. No gene is listed for this step.

Pantothenate biosynthesis, valine/L-aspartate => pantothenate (module M00119, partly present)
1) L-Valine <=> 3-Methyl-2-oxobutanoic acid. Reaction R01214 (LQ955_11485), as in step 5 of module M00019.
2) 3-Methyl-2-oxobutanoic acid <=> 2-Dehydropantoate. 5,10-Methylenetetrahydrofolate + 3-Methyl-2-oxobutanoic acid + H2O <=> Tetrahydrofolate + 2-Dehydropantoate (R01226, EC 2.1.2.11). Catalysed by 3-methyl-2-oxobutanoate hydroxymethyltransferase: panB (LQ955_05425).
3) 2-Dehydropantoate <=> (R)-Pantoate. (R)-Pantoate + NADP+ <=> 2-Dehydropantoate + NADPH + H+ (R02472, EC 1.1.1.169). Catalysed by 2-dehydropantoate 2-reductase: LQ955_01670, LQ955_14835, LQ955_16180.
4) New starting compound: L-Aspartate <=> beta-Alanine. L-Aspartate <=> beta-Alanine + CO2 (R00489, EC 4.1.1.15). Catalysed by glutamate decarboxylase: LQ955_18860.
5) (R)-Pantoate + beta-Alanine <=> Pantothenate. ATP + (R)-Pantoate + beta-Alanine <=> AMP + Diphosphate + Pantothenate (R02473, EC 6.3.2.1). Catalysed by pantoate--beta-alanine ligase: LQ955_19200.

Trehalose biosynthesis, D-glucose-1P => trehalose (module M00565, partly present)
1) D-Glucose 1-phosphate <=> ADP-glucose. ATP + D-Glucose 1-phosphate <=> Diphosphate + ADP-glucose (R00948, EC 2.7.7.27). Catalysed by glucose-1-phosphate adenylyltransferase: LQ955_06330.
2) ADP-glucose <=> Amylose. Reaction R02421. No gene is listed for this step.
3) Amylose <=> Starch (R02110, EC 2.4.1.18). Catalysed by 1,4-alpha-glucan branching enzyme: glgB (LQ955_09650).
4) Starch <=> Maltodextrin. Starch + n H2O <=> (n+1) Maltodextrin (R11261, EC 3.2.1.68). Catalysed by isoamylase: glgX (LQ955_06760), glgX (LQ955_09485).
5) Maltodextrin <=> 1-alpha-D-[(1->4)-alpha-D-Glucosyl](n-1)-alpha-D-glucopyranoside (R01824, EC 5.4.99.15). Catalysed by (1->4)-alpha-D-glucan 1-alpha-D-glucosylmutase: treY (LQ955_09490).
6) 1-alpha-D-[(1->4)-alpha-D-Glucosyl](n-1)-alpha-D-glucopyranoside <=> alpha,alpha-Trehalose. 1-alpha-D-[(1->4)-alpha-D-Glucosyl](n-1)-alpha-D-glucopyranoside + H2O <=> alpha,alpha-Trehalose + Maltodextrin (R11256, EC 3.2.1.141). Catalysed by maltooligosyltrehalose trehalohydrolase: treZ (LQ955_09495).

Pyrimidine degradation, uracil => beta-alanine, thymine => 3-aminoisobutanoate (module M00046, partly present)
1) Uracil <=> 5,6-Dihydrouracil. Reaction R00978 or R00977. No gene is listed for this step.
2) 5,6-Dihydrouracil <=> 3-Ureidopropionate. 5,6-Dihydrouracil + H2O <=> 3-Ureidopropionate (R02269, EC 3.5.2.2). Catalysed by dihydropyrimidinase: hydA (LQ955_10115), hydA (LQ955_14710).
3) 3-Ureidopropionate <=> beta-Alanine. 3-Ureidopropionate + H2O <=> beta-Alanine + CO2 + Ammonia (R00905, EC 3.5.1.6). Catalysed by beta-ureidopropionase: LQ955_10120; beta-ureidopropionase / N-carbamoyl-L-amino-acid hydrolase: LQ955_01080.
4) New starting compound: Thymine <=> (R)-5,6-Dihydrothymine. Reaction R01415 or R11026. No gene is listed for this step.
5) (R)-5,6-Dihydrothymine <=> (R)-3-Ureidoisobutyrate. (R)-5,6-Dihydrothymine + H2O <=> (R)-3-Ureidoisobutyrate (R03055, EC 3.5.2.2). Catalysed by dihydropyrimidinase: hydA.
6) (R)-3-Ureidoisobutyrate <=> (R)-3-Amino-2-methylpropanoate. (R)-3-Ureidoisobutyrate + H2O <=> (R)-3-Amino-2-methylpropanoate + CO2 + Ammonia (R04666, EC 3.5.1.6). Catalysed by beta-ureidopropionase: LQ955_10120; beta-ureidopropionase / N-carbamoyl-L-amino-acid hydrolase: LQ955_01080.

Glucuronate degradation, glucuronate => pyruvate + glyceraldehyde-3P (module M00061, partly present)
1) D-Glucuronate <=> D-Fructuronate (R01482, EC 5.3.1.12). Catalysed by glucuronate isomerase: LQ955_14735.
2) D-Fructuronate <=> D-Mannonate. Reaction R02454. No gene is listed for this step.
3) D-Mannonate <=> 2-Dehydro-3-deoxy-D-gluconate. D-Mannonate <=> 2-Dehydro-3-deoxy-D-gluconate + H2O (R05606, EC 4.2.1.8). Catalysed by mannonate dehydratase: LQ955_08940, LQ955_14725.
4) 2-Dehydro-3-deoxy-D-gluconate <=> 2-Dehydro-3-deoxy-6-phospho-D-gluconate. ATP + 2-Dehydro-3-deoxy-D-gluconate <=> ADP + 2-Dehydro-3-deoxy-6-phospho-D-gluconate (R01541, EC 2.7.1.45). Catalysed by 2-dehydro-3-deoxygluconokinase: LQ955_08900.
5) 2-Dehydro-3-deoxy-6-phospho-D-gluconate <=> Pyruvate + D-Glyceraldehyde 3-phosphate. 2-Dehydro-3-deoxy-6-phospho-D-gluconate <=> D-Glyceraldehyde 3-phosphate + Pyruvate (R05605, EC 4.1.2.14). Catalysed by 2-dehydro-3-deoxyphosphogluconate aldolase / (4S)-4-hydroxy-2-oxoglutarate aldolase: LQ955_08905.

F420 biosynthesis, archaea (module M00378, partly present)
1) 5-Amino-6-(1-D-ribitylamino)uracil <=> 5-Amino-5-(4-hydroxybenzyl)-6-(D-ribitylimino)-5,6-dihydrouracil. 5-Amino-6-(1-D-ribitylamino)uracil + L-Tyrosine + S-Adenosyl-L-methionine <=> 5-Amino-5-(4-hydroxybenzyl)-6-(D-ribitylimino)-5,6-dihydrouracil + Iminoglycine + L-Methionine + 5'-Deoxyadenosine (R12161, EC 2.5.1.147). Catalysed by FO synthase: cofG (LQ955_13810).
2) 5-Amino-5-(4-hydroxybenzyl)-6-(D-ribitylimino)-5,6-dihydrouracil <=> 7,8-Didemethyl-8-hydroxy-5-deazariboflavin. 5-Amino-5-(4-hydroxybenzyl)-6-(D-ribitylimino)-5,6-dihydrouracil + S-Adenosyl-L-methionine <=> 7,8-Didemethyl-8-hydroxy-5-deazariboflavin + Ammonia + L-Methionine + 5'-Deoxyadenosine (R12162, EC 4.3.1.32). Catalysed by FO synthase: cofG.
3) New starting compound: (2S)-2-Phospholactate <=> (2S)-Lactyl-2-diphospho-5'-guanosine. (2S)-2-Phospholactate + GTP <=> (2S)-Lactyl-2-diphospho-5'-guanosine + Diphosphate (R09397, EC 2.7.7.68). Catalysed by 2-phospho-L-lactate/phosphoenolpyruvate guanylyltransferase: cofC (LQ955_10145).
4) (2S)-Lactyl-2-diphospho-5'-guanosine + 7,8-Didemethyl-8-hydroxy-5-deazariboflavin <=> Coenzyme F420-0. 7,8-Didemethyl-8-hydroxy-5-deazariboflavin + (2S)-Lactyl-2-diphospho-5'-guanosine <=> Coenzyme F420-0 + GMP (R09398, EC 2.7.8.28). Catalysed by LPPG:FO 2-phospho-L-lactate transferase: cofD (LQ955_10135).
5) Coenzyme F420-0 <=> Coenzyme F420-1. Reaction R09399. No gene is listed for this step.
6) Coenzyme F420-1 <=> Coenzyme F420. Reaction R09400. No gene is listed for this step.

Purine degradation, xanthine => urea (module M00546, partly present)
1) Xanthine <=> Urate. Reaction R02103 or R02107. No gene is listed for this step.
2) Urate <=> 5-Hydroxyisourate. Urate + Oxygen + H2O <=> 5-Hydroxyisourate + Hydrogen peroxide (R02106, EC 1.7.3.3). Catalysed by urate oxidase: pucL (LQ955_09995).
3) 5-Hydroxyisourate <=> 5-Hydroxy-2-oxo-4-ureido-2,5-dihydro-1H-imidazole-5-carboxylate. 5-Hydroxyisourate + H2O <=> 5-Hydroxy-2-oxo-4-ureido-2,5-dihydro-1H-imidazole-5-carboxylate (R06601, EC 3.5.2.17). Catalysed by 5-hydroxyisourate hydrolase: uraH (LQ955_10020).
4) 5-Hydroxy-2-oxo-4-ureido-2,5-dihydro-1H-imidazole-5-carboxylate <=> (S)-Allantoin. 5-Hydroxy-2-oxo-4-ureido-2,5-dihydro-1H-imidazole-5-carboxylate <=> (S)-Allantoin + CO2 (R06604, EC 4.1.1.97). Catalysed by 2-oxo-4-hydroxy-4-carboxy-5-ureidoimidazoline decarboxylase: uraD (LQ955_10025).
5) (S)-Allantoin <=> Allantoate. (S)-Allantoin + H2O <=> Allantoate (R02425, EC 3.5.2.5). Catalysed by allantoinase: allB (LQ955_09990).
6) Allantoate <=> Urea. Reaction R02422. No gene is listed for this step.

Fatty acid biosynthesis, initiation (module M00082, partly present)
1) Acetyl-CoA <=> Malonyl-CoA. ATP + Acetyl-CoA + HCO3- <=> ADP + Orthophosphate + Malonyl-CoA (R00742, EC 6.4.1.2). Catalysed by acetyl-CoA/propionyl-CoA/long-chain acyl-CoA carboxylase, biotin carboxylase, biotin carboxyl carrier protein: LQ955_12000.
2) Malonyl-CoA <=> Malonyl-[acyl-carrier protein]. Malonyl-CoA + Acyl-carrier protein <=> CoA + Malonyl-[acyl-carrier protein] (R01626, EC 2.3.1.39). Catalysed by [acyl-carrier-protein] S-malonyltransferase: LQ955_05235.
3) From the substrate of step 1: Acetyl-CoA <=> Acetyl-[acyl-carrier protein]. Reaction R01624. No gene is listed for this step.
4) Acetyl-[acyl-carrier protein] + Malonyl-[acyl-carrier protein] <=> Acetoacetyl-[acp]. Acetyl-[acyl-carrier protein] + Malonyl-[acyl-carrier protein] <=> Acetoacetyl-[acp] + CO2 + Acyl-carrier protein (R04355, EC 2.3.1.179). Catalysed by 3-oxoacyl-[acyl-carrier-protein] synthase II: LQ955_05220, LQ955_19770.
- Alternative to steps 3-4: Acetyl-CoA + Malonyl-[acyl-carrier protein] <=> Acetoacetyl-[acp]. Acetyl-CoA + Malonyl-[acyl-carrier protein] <=> Acetoacetyl-[acp] + CoA + CO2 (R10707, EC 2.3.1.180). Catalysed by 3-oxoacyl-[acyl-carrier-protein] synthase III: LQ955_05230.

Molybdenum cofactor biosynthesis, GTP => molybdenum cofactor (module M00880, partly present)
1) GTP <=> (8S)-3',8-Cyclo-7,8-dihydroguanosine 5'-triphosphate. GTP + S-Adenosyl-L-methionine + Reduced acceptor <=> (8S)-3',8-Cyclo-7,8-dihydroguanosine 5'-triphosphate + 5'-Deoxyadenosine + L-Methionine + Acceptor (R09394, EC 4.1.99.22). Catalysed by GTP 3',8-cyclase: moaA (LQ955_09890).
2) (8S)-3',8-Cyclo-7,8-dihydroguanosine 5'-triphosphate <=> Precursor Z. (8S)-3',8-Cyclo-7,8-dihydroguanosine 5'-triphosphate + H2O <=> Precursor Z + Diphosphate (R11372, EC 4.6.1.17). Catalysed by cyclic pyranopterin monophosphate synthase: moaC (LQ955_09900).
3) Precursor Z <=> Molybdopterin. Precursor Z + 2 Thiocarboxy-[sulfur-carrier protein] <=> Molybdopterin + 2 Sulfur-carrier protein (R09395, EC 2.8.1.12). Catalysed by molybdopterin synthase catalytic subunit: LQ955_09910.
4) Molybdopterin <=> Adenylated molybdopterin. Reaction R09726. No gene is listed for this step.
5) Adenylated molybdopterin <=> Molybdoenzyme molybdenum cofactor. Adenylated molybdopterin + Molybdate <=> Molybdoenzyme molybdenum cofactor + AMP + H2O (R09735, EC 2.10.1.1). Catalysed by molybdopterin molybdotransferase: LQ955_09895.

Proline metabolism (module M00972, partly present)
1) L-Ornithine <=> L-Glutamate 5-semialdehyde. L-Ornithine + 2-Oxoglutarate <=> L-Glutamate 5-semialdehyde + L-Glutamate (R00667, EC 2.6.1.13). Catalysed by ornithine--oxo-acid transaminase: rocD (LQ955_15740).
2) L-Glutamate 5-semialdehyde <=> (S)-1-Pyrroline-5-carboxylate. L-Glutamate 5-semialdehyde <=> (S)-1-Pyrroline-5-carboxylate + H2O (R03314). Non-enzymatic.
3) (S)-1-Pyrroline-5-carboxylate <=> L-Proline. L-Proline + NAD+ <=> (S)-1-Pyrroline-5-carboxylate + NADH + H+ (R01248, EC 1.5.1.2). Catalysed by pyrroline-5-carboxylate reductase: proC. Alternatively: Reaction R01251 (proC), as in step 4 of module M00015.
4) L-Proline <=> (S)-1-Pyrroline-5-carboxylate. Reaction R01253 (LQ955_14645), as in step 1 of module M00970.

Adenine ribonucleotide degradation, AMP => Urate (module M00958, partly present)
1) AMP <=> IMP. Reaction R00181. No gene is listed for this step.
2) IMP <=> Inosine. IMP + H2O <=> Inosine + Orthophosphate (R01126, EC 3.1.3.5). Catalysed by 5'-nucleotidase: LQ955_18040.
3) From the substrate of step 1: AMP <=> Adenosine. AMP + H2O <=> Adenosine + Orthophosphate (R00183, EC 3.1.3.5). Catalysed by 5'-nucleotidase: LQ955_18040.
4) Adenosine <=> Inosine. Adenosine + H2O <=> Inosine + Ammonia (R01560, EC 3.5.4.4). Catalysed by adenosine deaminase: LQ955_12060, add (LQ955_14485).
5) Inosine <=> Hypoxanthine. Inosine + Orthophosphate <=> Hypoxanthine + alpha-D-Ribose 1-phosphate (R01863, EC 2.4.2.1). Catalysed by purine-nucleoside phosphorylase: LQ955_12035; purine-nucleoside phosphorylase: deoD (LQ955_15230).
6) Hypoxanthine <=> Xanthine. Reaction R01768 or R01769. No gene is listed for this step.
7) Xanthine <=> Urate. Reaction R02103 or R02107. No gene is listed for this step.

Phenylalanine biosynthesis, chorismate => phenylpyruvate => phenylalanine (module M00024, partly present)
1) Chorismate <=> Prephenate (R01715, EC 5.4.99.5). Catalysed by chorismate mutase: LQ955_18220.
2) Prephenate <=> Phenylpyruvate. Prephenate <=> Phenylpyruvate + H2O + CO2 (R01373, EC 4.2.1.51). Catalysed by prephenate dehydratase: pheA (LQ955_16535).
3) Phenylpyruvate <=> L-Phenylalanine. L-Phenylalanine + 2-Oxoglutarate <=> Phenylpyruvate + L-Glutamate (R00694, EC 2.6.1.1, 2.6.1.9). Catalysed by aspartate aminotransferase: LQ955_13245; histidinol-phosphate aminotransferase: LQ955_08290, LQ955_16015.

Tyrosine biosynthesis, chorismate => HPP => tyrosine (module M00025, partly present)
1) Chorismate <=> Prephenate. Reaction R01715 (LQ955_18220), as in step 1 of module M00024.
2) Prephenate <=> 3-(4-Hydroxyphenyl)pyruvate. Prephenate + NAD+ <=> 3-(4-Hydroxyphenyl)pyruvate + CO2 + NADH + H+ (R01728, EC 1.3.1.12). Catalysed by prephenate dehydrogenase: LQ955_08090.
3) 3-(4-Hydroxyphenyl)pyruvate <=> L-Tyrosine. L-Tyrosine + 2-Oxoglutarate <=> 3-(4-Hydroxyphenyl)pyruvate + L-Glutamate (R00734, EC 2.6.1.1, 2.6.1.9). Catalysed by aspartate aminotransferase: LQ955_13245; histidinol-phosphate aminotransferase: LQ955_08290, LQ955_16015.

Methionine degradation (module M00035, partly present)
1) L-Methionine <=> S-Adenosyl-L-methionine. Orthophosphate + Diphosphate + S-Adenosyl-L-methionine <=> ATP + L-Methionine + H2O (R00177, EC 2.5.1.6). Catalysed by S-adenosylmethionine synthetase: metK (LQ955_05990).
2) S-Adenosyl-L-methionine <=> S-Adenosyl-L-homocysteine. Reaction R04858. No gene is listed for this step.
3) S-Adenosyl-L-homocysteine <=> L-Homocysteine. S-Adenosyl-L-homocysteine + H2O <=> Adenosine + L-Homocysteine (R00192, EC 3.13.2.1). Catalysed by adenosylhomocysteinase: LQ955_10725, ahcY (LQ955_11755).
4) L-Serine + L-Homocysteine <=> L-Cystathionine. L-Serine + L-Homocysteine <=> L-Cystathionine + H2O (R01290, EC 4.2.1.22). Catalysed by cystathionine beta-synthase: LQ955_13015.

C1-unit interconversion, prokaryotes (module M00140, partly present)
1) Tetrahydrofolate <=> 5,10-Methylenetetrahydrofolate. 5,10-Methylenetetrahydrofolate + Glycine + H2O <=> Tetrahydrofolate + L-Serine (R00945, EC 2.1.2.1). Catalysed by glycine hydroxymethyltransferase: LQ955_01000.
2) 5,10-Methylenetetrahydrofolate <=> 5,10-Methenyltetrahydrofolate. 5,10-Methylenetetrahydrofolate + NADP+ <=> 5,10-Methenyltetrahydrofolate + NADPH (R01220, EC 1.5.1.5). Catalysed by methylenetetrahydrofolate dehydrogenase (NADP+) / methenyltetrahydrofolate cyclohydrolase: folD (LQ955_12195).
3) 5,10-Methenyltetrahydrofolate <=> 10-Formyltetrahydrofolate. 5,10-Methenyltetrahydrofolate + H2O <=> 10-Formyltetrahydrofolate + H+ (R01655, EC 3.5.4.9). Catalysed by methylenetetrahydrofolate dehydrogenase (NADP+) / methenyltetrahydrofolate cyclohydrolase: folD.
4) 10-Formyltetrahydrofolate <=> Tetrahydrofolate. Reaction R00943. No gene is listed for this step.

Histidine degradation, histidine => N-formiminoglutamate => glutamate (module M00045, partly present)
1) L-Histidine <=> Urocanate. L-Histidine <=> Urocanate + Ammonia (R01168, EC 4.3.1.3). Catalysed by histidine ammonia-lyase: hutH (LQ955_01070).
2) Urocanate <=> 4-Imidazolone-5-propanoate. 4-Imidazolone-5-propanoate <=> Urocanate + H2O (R02914, EC 4.2.1.49). Catalysed by urocanate hydratase: LQ955_01075.
3) 4-Imidazolone-5-propanoate <=> N-Formimino-L-glutamate. 4-Imidazolone-5-propanoate + H2O <=> N-Formimino-L-glutamate (R02288, EC 3.5.2.7). Catalysed by imidazolonepropionase: hutI (LQ955_01090).
4) N-Formimino-L-glutamate <=> N-Formyl-L-glutamate. Reaction R02286. No gene is listed for this step.
5) N-Formyl-L-glutamate <=> L-Glutamate. Reaction R00525. No gene is listed for this step.

Isoleucine biosynthesis, pyruvate => 2-oxobutanoate (module M00535, partly present)
1) Pyruvate <=> (R)-2-Methylmalate. Reaction R07399. No gene is listed for this step.
2) (R)-2-Methylmalate <=> 2-Methylmaleate. (R)-2-Methylmalate <=> 2-Methylmaleate + H2O (R03896, EC 4.2.1.35). Catalysed by 3-isopropylmalate/(R)-2-methylmalate dehydratase large subunit: leuC; 3-isopropylmalate/(R)-2-methylmalate dehydratase small subunit: leuD.
3) 2-Methylmaleate <=> D-erythro-3-Methylmalate. 2-Methylmaleate + H2O <=> D-erythro-3-Methylmalate (R03898, EC 4.2.1.35). Catalysed by 3-isopropylmalate/(R)-2-methylmalate dehydratase large subunit: leuC; 3-isopropylmalate/(R)-2-methylmalate dehydratase small subunit: leuD.
4) D-erythro-3-Methylmalate <=> 2-Oxobutanoate. 2-Oxobutanoate + CO2 + NADH + H+ <=> D-erythro-3-Methylmalate + NAD+ (R00994, EC 1.1.1.85). Catalysed by 3-isopropylmalate dehydrogenase: LQ955_11490.

Benzoate degradation, cyclohexanecarboxylic acid =>pimeloyl-CoA (module M00540, partly present)
1) Cyclohexane-1-carboxylate <=> Cyclohexane-1-carbonyl-CoA. Reaction R05620. No gene is listed for this step.
2) Cyclohexane-1-carbonyl-CoA <=> Cyclohex-1-ene-1-carbonyl-CoA. Cyclohexane-1-carbonyl-CoA + Acceptor <=> Cyclohex-1-ene-1-carbonyl-CoA + Reduced acceptor (R05619, EC 1.3.-.-). Catalysed by cyclohexanecarboxyl-CoA dehydrogenase: LQ955_14190.
3) Cyclohex-1-ene-1-carbonyl-CoA <=> 2-Hydroxycyclohexane-1-carbonyl-CoA. Reaction R05600. No gene is listed for this step.
4) 2-Hydroxycyclohexane-1-carbonyl-CoA <=> 2-Oxocyclohexane-1-carbonyl-CoA. 2-Hydroxycyclohexane-1-carbonyl-CoA + NAD+ <=> 2-Oxocyclohexane-1-carbonyl-CoA + NADH + H+ (R05582, EC 1.1.1.-). Catalysed by 2-hydroxycyclohexanecarboxyl-CoA dehydrogenase: LQ955_14140.
5) 2-Oxocyclohexane-1-carbonyl-CoA <=> Pimeloyl-CoA. 2-Oxocyclohexane-1-carbonyl-CoA + H2O <=> Pimeloyl-CoA (R05592, EC 3.1.2.-). Catalysed by 2-ketocyclohexanecarboxyl-CoA hydrolase: LQ955_14150.

Guanine ribonucleotide degradation, GMP => Urate (module M00959, partly present)
1) GMP <=> Guanosine. GMP + H2O <=> Guanosine + Orthophosphate (R01227, EC 3.1.3.5). Catalysed by 5'-nucleotidase: LQ955_18040.
2) Guanosine <=> Guanine. Guanosine + Orthophosphate <=> Guanine + alpha-D-Ribose 1-phosphate (R02147, EC 2.4.2.1). Catalysed by purine-nucleoside phosphorylase: LQ955_12035; purine-nucleoside phosphorylase: deoD.
3) Guanine <=> Xanthine. Guanine + H2O <=> Xanthine + Ammonia (R01676, EC 3.5.4.3). Catalysed by guanine deaminase: guaD (LQ955_02940).
4) Xanthine <=> Urate. Reaction R02103 or R02107. No gene is listed for this step.

Glycogen degradation, glycogen => glucose-6P (module M00855, partly present)
1) Starch <=> D-Glucose 1-phosphate. Starch + Orthophosphate <=> Amylose + D-Glucose 1-phosphate (R02111, EC 2.4.1.1). Catalysed by glycogen phosphorylase: glgP (LQ955_09640); glycogen debranching enzyme: glgX (LQ955_09635).
2) D-Glucose 1-phosphate <=> D-Glucose 6-phosphate (R08639, EC 5.4.2.2). Catalysed by phosphoglucomutase: pgm.

Further reactions
- Acetoacetyl-[acp] <=> (3R)-3-Hydroxybutanoyl-[acyl-carrier protein]. (3R)-3-Hydroxybutanoyl-[acyl-carrier protein] + NADP+ <=> Acetoacetyl-[acp] + NADPH + H+ (R04533, EC 1.1.1.100). Catalysed by 3-oxoacyl-[acyl-carrier protein] reductase: fabG (LQ955_06320), LQ955_09330, LQ955_14120, LQ955_17935.
- Butyryl-[acp] + Malonyl-[acyl-carrier protein] <=> 3-Oxohexanoyl-[acp]. Butyryl-[acp] + Malonyl-[acyl-carrier protein] <=> 3-Oxohexanoyl-[acp] + CO2 + Acyl-carrier protein (R04952, EC 2.3.1.179). Catalysed by 3-oxoacyl-[acyl-carrier-protein] synthase II: LQ955_05220, LQ955_19770.
- 3-Oxohexanoyl-[acp] <=> (3R)-3-Hydroxyhexanoyl-[acyl-carrier protein]. (3R)-3-Hydroxyhexanoyl-[acyl-carrier protein] + NADP+ <=> 3-Oxohexanoyl-[acp] + NADPH + H+ (R04953, EC 1.1.1.100). Catalysed by 3-oxoacyl-[acyl-carrier protein] reductase: fabG, LQ955_09330, LQ955_14120, LQ955_17935.
- Hexanoyl-[acp] + Malonyl-[acyl-carrier protein] <=> 3-Oxooctanoyl-[acp]. Hexanoyl-[acp] + Malonyl-[acyl-carrier protein] <=> 3-Oxooctanoyl-[acp] + CO2 + Acyl-carrier protein (R04957, EC 2.3.1.179). Catalysed by 3-oxoacyl-[acyl-carrier-protein] synthase II: LQ955_05220, LQ955_19770.
- 3-Oxooctanoyl-[acp] <=> (3R)-3-Hydroxyoctanoyl-[acyl-carrier protein]. (3R)-3-Hydroxyoctanoyl-[acyl-carrier protein] + NADP+ <=> 3-Oxooctanoyl-[acp] + NADPH + H+ (R04536, EC 1.1.1.100). Catalysed by 3-oxoacyl-[acyl-carrier protein] reductase: fabG, LQ955_09330, LQ955_14120, LQ955_17935.
- Octanoyl-[acp] + Malonyl-[acyl-carrier protein] <=> 3-Oxodecanoyl-[acp]. Octanoyl-[acp] + Malonyl-[acyl-carrier protein] <=> 3-Oxodecanoyl-[acp] + CO2 + Acyl-carrier protein (R04960, EC 2.3.1.179). Catalysed by 3-oxoacyl-[acyl-carrier-protein] synthase II: LQ955_05220, LQ955_19770.
- 3-Oxodecanoyl-[acp] <=> (3R)-3-Hydroxydecanoyl-[acyl-carrier protein]. (3R)-3-Hydroxydecanoyl-[acyl-carrier protein] + NADP+ <=> 3-Oxodecanoyl-[acp] + NADPH (R04534, EC 1.1.1.100). Catalysed by 3-oxoacyl-[acyl-carrier protein] reductase: fabG, LQ955_09330, LQ955_14120, LQ955_17935.
- Decanoyl-[acp] + Malonyl-[acyl-carrier protein] <=> 3-Oxododecanoyl-[acp]. Decanoyl-[acp] + Malonyl-[acyl-carrier protein] <=> 3-Oxododecanoyl-[acp] + CO2 + Acyl-carrier protein (R04963, EC 2.3.1.179). Catalysed by 3-oxoacyl-[acyl-carrier-protein] synthase II: LQ955_05220, LQ955_19770.
- 3-Oxododecanoyl-[acp] <=> (3R)-3-Hydroxydodecanoyl-[acyl-carrier protein]. (3R)-3-Hydroxydodecanoyl-[acyl-carrier protein] + NADP+ <=> 3-Oxododecanoyl-[acp] + NADPH + H+ (R04964, EC 1.1.1.100). Catalysed by 3-oxoacyl-[acyl-carrier protein] reductase: fabG, LQ955_09330, LQ955_14120, LQ955_17935.
- Dodecanoyl-[acyl-carrier protein] + Malonyl-[acyl-carrier protein] <=> 3-Oxotetradecanoyl-[acp]. Dodecanoyl-[acyl-carrier protein] + Malonyl-[acyl-carrier protein] <=> 3-Oxotetradecanoyl-[acp] + CO2 + Acyl-carrier protein (R04726, EC 2.3.1.179). Catalysed by 3-oxoacyl-[acyl-carrier-protein] synthase II: LQ955_05220, LQ955_19770.
- 3-Oxotetradecanoyl-[acp] <=> (3R)-3-Hydroxytetradecanoyl-[acyl-carrier protein]. (3R)-3-Hydroxytetradecanoyl-[acyl-carrier protein] + NADP+ <=> 3-Oxotetradecanoyl-[acp] + NADPH + H+ (R04566, EC 1.1.1.100). Catalysed by 3-oxoacyl-[acyl-carrier protein] reductase: fabG, LQ955_09330, LQ955_14120, LQ955_17935.
- Tetradecanoyl-[acp] + Malonyl-[acyl-carrier protein] <=> 3-Oxohexadecanoyl-[acp]. Tetradecanoyl-[acp] + Malonyl-[acyl-carrier protein] <=> 3-Oxohexadecanoyl-[acp] + CO2 + Acyl-carrier protein (R04968, EC 2.3.1.179). Catalysed by 3-oxoacyl-[acyl-carrier-protein] synthase II: LQ955_05220, LQ955_19770.
- 3-Oxohexadecanoyl-[acp] <=> (3R)-3-Hydroxypalmitoyl-[acyl-carrier protein]. (3R)-3-Hydroxypalmitoyl-[acyl-carrier protein] + NADP+ <=> 3-Oxohexadecanoyl-[acp] + NADPH + H+ (R04543, EC 1.1.1.100). Catalysed by 3-oxoacyl-[acyl-carrier protein] reductase: fabG, LQ955_09330, LQ955_14120, LQ955_17935.
- (25R)-3alpha,7alpha,12alpha-Trihydroxy-5beta-cholestan-26-oyl-CoA <=> (25S)-3alpha,7alpha,12alpha-Trihydroxy-5beta-cholestan-26-oyl-CoA (R08734, EC 5.1.99.4). Catalysed by alpha-methylacyl-CoA racemase: LQ955_17390.
- (25R)-3alpha,7alpha-Dihydroxy-5beta-cholestanoyl-CoA <=> (25S)-3alpha,7alpha-Dihydroxy-5beta-cholestanoyl-CoA (R08739, EC 5.1.99.4). Catalysed by alpha-methylacyl-CoA racemase: LQ955_17390.
- 3-Oxopropanoate <=> 3-Hydroxypropanoate. 3-Hydroxypropanoate + NADP+ <=> 3-Oxopropanoate + NADPH + H+ (R09289, EC 1.1.1.-). Catalysed by 3-hydroxypropanoate dehydrogenase: LQ955_16230.
- 3-Hydroxypropionyl-CoA <=> Propenoyl-CoA. 3-Hydroxypropionyl-CoA <=> Propenoyl-CoA + H2O (R03045, EC 4.2.1.17). Catalysed by enoyl-CoA hydratase: LQ955_14030.
- Propenoyl-CoA <=> Propanoyl-CoA. Propanoyl-CoA + NADP+ <=> Propenoyl-CoA + NADPH + H+ (R00919, EC 1.3.1.-). Catalysed by acrylyl-CoA reductase (NADPH): LQ955_15650.
- Propanoyl-CoA <=> (S)-Methylmalonyl-CoA. ATP + Propanoyl-CoA + HCO3- <=> ADP + Orthophosphate + (S)-Methylmalonyl-CoA (R01859, EC 6.4.1.3). Catalysed by acetyl-CoA/propionyl-CoA/long-chain acyl-CoA carboxylase, biotin carboxylase, biotin carboxyl carrier protein: LQ955_12000; propionyl-CoA/long-chain acyl-CoA carboxylase carboxyl transferase subunit: LQ955_11960.
- 2-Methylfumaryl-CoA <=> 3-Methylfumaryl-CoA (R09283, EC 5.4.1.3). Catalysed by 2-methylfumaryl-CoA isomerase: LQ955_15165.
- 3-Methylfumaryl-CoA <=> (3S)-Citramalyl-CoA. 3-Methylfumaryl-CoA + H2O <=> (3S)-Citramalyl-CoA (R09282, EC 4.2.1.153). Catalysed by 3-methylfumaryl-CoA hydratase: LQ955_15075.
- Catechol <=> 2-Hydroxymuconate semialdehyde. Catechol + Oxygen <=> 2-Hydroxymuconate semialdehyde (R00816, EC 1.13.11.2). Catalysed by catechol 2,3-dioxygenase: LQ955_18420.
- 4-Methylcatechol <=> 2-Hydroxy-5-methyl-cis,cis-muconic semialdehyde. 4-Methylcatechol + Oxygen <=> 2-Hydroxy-5-methyl-cis,cis-muconic semialdehyde (R05295, EC 1.13.11.2). Catalysed by catechol 2,3-dioxygenase: LQ955_18420.
- OPC8-CoA <=> trans-2-Enoyl-OPC8-CoA. OPC8-CoA + FAD <=> trans-2-Enoyl-OPC8-CoA + FADH2 (R07888, EC 1.3.3.6). Catalysed by acyl-CoA oxidase: LQ955_18595.
- 3-Oxo-OPC8-CoA <=> OPC6-CoA. OPC6-CoA + Acetyl-CoA <=> CoA + 3-Oxo-OPC8-CoA (R07891, EC 2.3.1.16). Catalysed by acetyl-CoA acyltransferase: LQ955_14125, LQ955_05620.
- OPC6-CoA <=> trans-2-Enoyl-OPC6-CoA. OPC6-CoA + FAD <=> trans-2-Enoyl-OPC6-CoA + FADH2 (R07892, EC 1.3.3.6). Catalysed by acyl-CoA oxidase: LQ955_18595.
- 3-Oxo-OPC6-CoA <=> OPC4-CoA. OPC4-CoA + Acetyl-CoA <=> CoA + 3-Oxo-OPC6-CoA (R07895, EC 2.3.1.16). Catalysed by acetyl-CoA acyltransferase: LQ955_14125, LQ955_05620.
- OPC4-CoA <=> trans-2-Enoyl-OPC4-CoA. OPC4-CoA + FAD <=> trans-2-Enoyl-OPC4-CoA + FADH2 (R07896, EC 1.3.3.6). Catalysed by acyl-CoA oxidase: LQ955_18595.
- 3-Oxo-OPC4-CoA <=> (+)-7-Isojasmonic acid CoA. (+)-7-Isojasmonic acid CoA + Acetyl-CoA <=> CoA + 3-Oxo-OPC4-CoA (R07899, EC 2.3.1.16). Catalysed by acetyl-CoA acyltransferase: LQ955_14125, LQ955_05620.
- 2-Oxoglutarate <=> L-Glutamate. L-Glutamate + NADP+ + H2O <=> 2-Oxoglutarate + Ammonia + NADPH + H+ (R00248, EC 1.4.1.13). Catalysed by glutamate synthase (NADPH) large chain: gltB (LQ955_06075); glutamate synthase (NADPH) small chain: LQ955_06080.
- D-Erythrose 4-phosphate + Glycerone phosphate <=> Sedoheptulose 1,7-bisphosphate. Sedoheptulose 1,7-bisphosphate <=> Glycerone phosphate + D-Erythrose 4-phosphate (R01829, EC 4.1.2.13). Catalysed by fructose-bisphosphate aldolase, class II: fbaA.
- 5'-Methylthioadenosine <=> 5-Methylthio-D-ribose. 5'-Methylthioadenosine + H2O <=> Adenine + 5-Methylthio-D-ribose (R01401, EC 3.2.2.9). Catalysed by adenosylhomocysteine nucleosidase: mtnN (LQ955_06715).
- S-Methyl-5-thio-D-ribulose 1-phosphate <=> 2,3-Diketo-5-methylthiopentyl-1-phosphate. S-Methyl-5-thio-D-ribulose 1-phosphate <=> 2,3-Diketo-5-methylthiopentyl-1-phosphate + H2O (R07392, EC 4.2.1.109). Catalysed by methylthioribulose-1-phosphate dehydratase: mtnB (LQ955_00670).
- 2,3-Diketo-5-methylthiopentyl-1-phosphate <=> 1,2-Dihydroxy-5-(methylthio)pent-1-en-3-one. 2,3-Diketo-5-methylthiopentyl-1-phosphate + H2O <=> 1,2-Dihydroxy-5-(methylthio)pent-1-en-3-one + Orthophosphate (R07395, EC 3.1.3.77). Catalysed by enolase-phosphatase E1: mtnC (LQ955_00665).
